Pyruvate metabolism in Achromobacter xylosoxidans
Subsystem of Achromobacter xylosoxidans GCA_013413495.1 (cristalzucsd/Achromobacter_xylosoxidans), a genome-scale metabolic model of Achromobacter xylosoxidans. It holds 10 reactions and 14 genes.
The model file names no subsystems; reactions are grouped by the subsystem or pathway that their identifiers have in BiGG, VMH, KEGG or MetaCyc, so a group may be only a fragment of its pathway.

- Acetate + ATP + CoA => Acetyl-CoA + Diphosphate + AMP in the cytoplasm. Acetyl-CoA synthetase (EC 6.2.1.1), encoded by G_NYS13560__46__1 [NYS13560.1] or G_NYS13590__46__1 [NYS13590.1] or G_NYS13662__46__1 [NYS13662.1] or G_NYS15188__46__1 [NYS15188.1].
- NAD+ + CoA + Acetaldehyde <=> H+ + Acetyl-CoA + NADH in the cytoplasm. Acetaldehyde dehydrogenase (acetylating) (EC 1.2.1.10), encoded by G_NYS15093__46__1 [NYS15093.1].
- Acetyl-CoA + Phosphate <=> Acetyl phosphate + CoA in the cytoplasm. Phosphotransacetylase (EC 2.3.1.8), encoded by G_NYS13611__46__1 [NYS13611.1] or G_NYS14529__46__1 [NYS14529.1] or G_NYS16308__46__1 [NYS16308.1] or G_NYS13611__46__1 [NYS13611.1] or G_NYS14529__46__1 [NYS14529.1] or G_NYS16308__46__1 [NYS16308.1].
- Acetate + ATP <=> Acetyl phosphate + ADP in the cytoplasm. Acetate kinase (EC 2.7.2.15, 2.7.2.1), encoded by G_NYS16565__46__1 [NYS16565.1] or G_NYS16565__46__1 [NYS16565.1].
- 2 Flavodoxin semi oxidized + Pyruvate + CoA <=> 2 Flavodoxin reduced + H+ + Acetyl-CoA + CO2 in the cytoplasm. Pyruvate synthase, no gene assigned.
- NAD+ + Ethanol <=> H+ + NADH + Acetaldehyde in the cytoplasm. Alcohol dehydrogenase (ethanol) (EC 1.1.1.71, 1.1.1.1), encoded by G_NYS15093__46__1 [NYS15093.1] or G_NYS16643__46__1 [NYS16643.1] or G_NYS12689__46__1 [NYS12689.1].
- H+ + Oxaloacetate => Pyruvate + CO2 in the cytoplasm. Oxaloacetate decarboxylase (EC 4.1.1.3, 1.1.1.38, 1.1.1.40), encoded by G_NYS16738__46__1 [NYS16738.1].
- Pyruvate + CoA => Acetyl-CoA + Formate in the cytoplasm. Pyruvate formate lyase (EC 2.3.1.54), no gene assigned.
- H+ + Formate => Hydrogen + CO2 in the cytoplasm. Formate-hydrogen lyase, encoded by G_NYS13454__46__1 [NYS13454.1]. Closed in the default model.
- NAD+ + D-Lactate <=> H+ + Pyruvate + NADH in the cytoplasm. D-lactate dehydrogenase (EC 1.1.1.28), encoded by G_NYS15203__46__1 [NYS15203.1].

Genes: G_NYS15093__46__1, G_NYS13560__46__1, G_NYS13590__46__1, G_NYS13662__46__1, G_NYS15188__46__1, G_NYS13611__46__1, G_NYS14529__46__1, G_NYS16308__46__1, G_NYS16565__46__1, G_NYS16643__46__1, G_NYS12689__46__1, G_NYS13454__46__1, G_NYS16738__46__1, G_NYS15203__46__1